Chlamydomonas reinhardtii strain CC-503_GCF_000002595.2.seed (wupeng1998/PEAR): genome-scale metabolic model of Chlamydomonas reinhardtii
File Chlamydomonas reinhardtii strain CC-503_GCF_000002595.2.seed.xml in the GitHub repository wupeng1998/PEAR.
kbase_compartment_data_c0: {'pH': 7, 'potential': 0, 'compartmentIndex': '0'}
kbase_compartment_data_e0: {'pH': 7, 'potential': 0, 'compartmentIndex': '0'}

The model has 1005 reactions, 985 metabolites and 798 genes. Metabolites by compartment: cytosol 948, extracellular 37.
The model file names no subsystems; reactions are grouped by the subsystem or pathway that their identifiers have in BiGG, VMH, KEGG or MetaCyc, so a group may be only a fragment of its pathway.

Subsystems (reactions, genes):
- Reactions with no subsystem: 209, 217
- Purine metabolism: 58, 63
- Pyrimidine metabolism: 48, 27
- Transport: 48, 67
- Exchange and demand reactions: 41, 0
- Porphyrin and chlorophyll metabolism: 34, 31
- Fatty acid biosynthesis: 32, 21
- Arginine and proline metabolism: 23, 26
- Glycine, serine and threonine metabolism: 22, 42
- Cysteine and methionine metabolism: 21, 29
- Glycolysis / Gluconeogenesis: 19, 47
- Phenylalanine, tyrosine and tryptophan biosynthesis: 18, 15
- Lipopolysaccharide biosynthesis: 18, 2
- Alanine, aspartate and glutamate metabolism: 17, 25
- Valine, leucine and isoleucine degradation: 15, 12
- Ubiquinone and other terpenoid-quinone biosynthesis: 14, 14
- Citrate cycle (TCA cycle): 13, 19
- Nicotinate and nicotinamide metabolism: 13, 13
- Folate biosynthesis: 12, 11
- Pantothenate and CoA biosynthesis: 12, 7
- Fatty acid elongation: 12, 4
- Terpenoid backbone biosynthesis: 12, 8
- Histidine metabolism: 11, 10
- Valine, leucine and isoleucine biosynthesis: 11, 9
- Fatty Acid Degradation: 11, 7
- Lysine biosynthesis: 11, 7
- Pyruvate metabolism: 10, 22
- Pentose phosphate pathway: 10, 13
- Thiamine metabolism: 10, 4
- biotin biosynthesis I: 10, 8
- Riboflavin metabolism: 9, 6
- One carbon pool by folate: 9, 11
- superpathway of chorismate metabolism: 8, 5
- Vitamin B6 metabolism: 8, 7
- Glutathione metabolism: 7, 19
- Methane metabolism: 7, 20
- Streptomycin biosynthesis: 7, 7
- Galactose metabolism: 7, 8
- Biotin metabolism: 7, 4
- Starch and sucrose metabolism: 6, 9
- Nitrogen metabolism: 6, 14
- Tyrosine metabolism: 5, 5
- Amino sugar and nucleotide sugar metabolism: 5, 1
- Propanoate metabolism: 5, 13
- molybdenum cofactor biosynthesis: 5, 5
- Pentose and glucuronate interconversions: 4, 7
- Tryptophan metabolism: 4, 1
- beta-Alanine metabolism: 4, 5
- Fructose and mannose metabolism: 4, 4
- Phenylalanine metabolism: 4, 15
- Glycerophospholipid metabolism: 4, 3
- Carbon fixation in photosynthetic organisms: 4, 10
- Glyoxylate and dicarboxylate metabolism: 4, 4
- Glycerolipid metabolism: 4, 11
- Sulfur metabolism: 3, 7
- Peptidoglycan biosynthesis: 3, 0
- 6-hydroxymethyl-dihydropterin diphosphate biosynthesis II (Methanocaldococcus): 3, 0
- ubiquinol-8 biosynthesis (eukaryotic): 3, 0
- Taurine and hypotaurine metabolism: 2, 5
- Inositol phosphate metabolism: 2, 3
- adenosylcobalamin biosynthesis II (aerobic): 2, 1
- aerobic respiration I (cytochrome c): 2, 8
- Synthesis and degradation of ketone bodies: 2, 2
- long-chain fatty acid activation: 2, 7
- D-Alanine metabolism: 2, 1
- Lipid A-core biosynthesis (E. coli K-12): 2, 0
- UDP-N-acetylmuramoyl-pentapeptide biosynthesis III (meso-diaminopimelate containing): 2, 0
- sulfide oxidation III (persulfide dioxygenase): 2, 0
- Biosynthesis of siderophore group nonribosomal peptides: 1, 3
- Benzoate degradation: 1, 1
- (aminomethyl)phosphonate degradation: 1, 1
- Cyanoamino acid metabolism: 1, 1
- L-lysine biosynthesis I: 1, 1
- superoxide radicals degradation: 1, 6
- rubber biosynthesis: 1, 2
- formaldehyde oxidation II (glutathione-dependent): 1, 4
- heterolactic fermentation: 1, 1
- ATP biosynthesis: 1, 6
- Geraniol degradation: 1, 1
- Butanoate metabolism: 1, 7
- superpathway of methylglyoxal degradation: 1, 1
- Carotenoid biosynthesis: 1, 1
- Selenocompound metabolism: 1, 1
- L-methionine salvage from L-homocysteine: 1, 1
- trehalose biosynthesis I: 1, 1
- Aminobenzoate degradation: 1, 2
- superpathway of histidine, purine, and pyrimidine biosynthesis: 1, 1
- 9-decynoate biosynthesis: 1, 2
- sedoheptulose bisphosphate bypass: 1, 2
- pyruvate fermentation to ethanol II: 1, 1
- pentose phosphate pathway (oxidative branch) I: 1, 2
- biotin biosynthesis II: 1, 1
- reductive acetyl coenzyme A pathway I (homoacetogenic bacteria): 1, 1
- pyruvate fermentation to acetate and lactate I: 1, 7
- superpathway of carotenoid biosynthesis in plants: 1, 3
- methylerythritol phosphate pathway I: 1, 1
- lipoate biosynthesis and incorporation III (Bacillus): 1, 2
- glycogen degradation I: 1, 2
- mycobacterial sulfolipid biosynthesis: 1, 1
- Lysine degradation: 1, 0
- L-lysine degradation VII: 1, 0
- superpathway of (Kdo)2-lipid A biosynthesis: 1, 0
- Toluene degradation: 1, 0
- superpathway of phospholipid biosynthesis I (bacteria): 1, 0
- Tropane, piperidine and pyridine alkaloid biosynthesis: 1, 0
- pyridoxal 5'-phosphate biosynthesis II: 1, 0
- superpathway of pentose and pentitol degradation: 1, 0
- superpathway of bacteriochlorophyll a biosynthesis: 1, 0
- sulfur oxidation II (Fe+3-dependent): 1, 0

Biomass reaction GramNegativeBiomass: 0.031 DNA + 0.563 Protein + 0.21 mRNA + 0.00280458 CoA + 0.00280458 ACP + 0.00280458 NAD + 0.00280458 NADP + 0.00280458 K+ + 0.00280458 Mg + 0.00280458 fe3 + 0.00280458 Ca2+ + 0.00280458 Cl- + 0.00280458 Co2+ + 0.00280458 Cu2+ + 0.00280458 FAD + 0.00280458 Fe2+ + 0.00280458 Mn2+ + 0.00280458 Sulfate + 0.00280458 Zn2+ + 0.00280458 Pyridoxal phosphate + 0.00280458 Riboflavin + 0.00280458 S-Adenosyl-L-methionine + 0.00280458 10-Formyltetrahydrofolate + 0.00280458 Tetrahydrofolate + 0.00280458 5-Methyltetrahydrofolate + 0.00280458 GSH + 0.00280458 Heme + 0.00280458 Siroheme + 0.00280458 Spermidine + 0.00280458 Putrescine + 0.00280458 TPP + 0.00280458 Ubiquinone-8 + 0.00280458 2-Demethylmenaquinone 8 + 0.00280458 Menaquinone 8 + 0.00280458 Calomide + 0.00280458 BIOT + 0.00280458 UDP-N-acetylglucosamine + 0.00280458 FMN + 0.0311018 Stearoylcardiolipin (B. subtilis) + 0.0311018 Phosphatidylglycerol dioctadecanoyl + 0.0311018 phosphatidylethanolamine dioctadecanoyl + 0.0250024 core oligosaccharide lipid A + 0.0250024 Bactoprenyl diphosphate + 0.0250024 Peptidoglycan polymer (n subunits) + 40 ATP + 40 H2O => 0.00280458 apo-ACP + 39.9972 Phosphate + 0.00280458 Dimethylbenzimidazole + 0.00280458 Cobinamide + 0.0250024 Peptidoglycan polymer (n-1 subunits) + 40 ADP + 40 H+ + Biomass